AGORA2 Streptococcus sanguinis SK408: Phenylpropanoid biosynthesis
Organism: Streptococcus sanguinis SK408
4 reactions and 2 genes.

1. Coniferyl aldehyde:NADP oxidoreductase
   Coniferaldehyde + H2O + NADP+ <-> Ferulate + 2 H+ + NADPH  (cytosol)
   Genes: HMPREF9391_RS05015 or WP_002917637.1

2. Coniferyl aldehyde:NAD oxidoreductase
   Coniferaldehyde + H2O + NAD+ <-> Ferulate + 2 H+ + NADH  (cytosol)
   Genes: HMPREF9391_RS05015 or WP_002917637.1

3. sinapoyl aldehyde:NADP oxidoreductase
   H2O + NADP+ + Sinapaldehyde <-> 2 H+ + NADPH + Sinapate  (cytosol)
   Genes: WP_002917637.1 or HMPREF9391_RS05015

4. sinapoyl aldehyde:NAD oxidoreductase
   H2O + NAD+ + Sinapaldehyde <-> 2 H+ + NADH + Sinapate  (cytosol)
   Genes: HMPREF9391_RS05015 or WP_002917637.1